Cardiolipin Biosynthesis CL(12:0/14:1(9Z)/15:1(11Z)/23:1(9Z)) (PW006622)

Organism: Saccharomyces cerevisiae S288C
Source: YMDB

Proteins
Probable 1-acyl-sn-glycerol-3-phosphate acyltransferase (SLC1, YDL052C, P33333); Glycerol-3-phosphate O-acyltransferase 1 (GPT1, YBL011W, P32784); Glycerol-3-phosphate O-acyltransferase 2 (GPT2, YKR067W, P36148); Lysophospholipid acyltransferase (ALE1, YOR175C, Q08548); CDP-diacylglycerol--glycerol-3-phosphate 3-phosphatidyltransferase (PGS1, YCL004W, P25578); Phosphatidate cytidylyltransferase (CDS1, YBR029C, P38221); Cardiolipin synthase (CRD1, YDL142C, Q07560); Lipase 5 (TGL5, YOR081C, Q12043); Lipase 4 (TGL4, YKR089C, P36165); Phosphatidylglycerophosphatase GEP4, mitochondrial (GEP4, YHR100C, P38812); Taz1p (N1NWI7); Cld1p (N1P9W4); Mitochondrial distribution and morphology protein 35 (MDM35, YKL053C-A, O60200); Mitochondrial distribution and morphology protein 10 (MDM10, YAL010C, P18409); Maintenance of mitochondrial morphology protein 1 (MMM1, YLL006W, P41800); Mitochondrial distribution and morphology protein 34 (MDM34, YGL219C, P53083); Phosphatidate cytidylyltransferase, mitochondrial (TAM41, YGR046W, P53230); Protein UPS1, mitochondrial (UPS1, YLR193C, Q05776); Lysophosphatidic acid:oleoyl-CoA acyltransferase 1 (LOA1, YPR139C, Q06508); Mitochondrial distribution and morphology protein 12 (MDM12, YOL009C, Q92328)

Metabolites
Coenzyme A; Glycerol 3-phosphate; Pyrophosphate; LPA(16:0/0:0); Cytidine triphosphate; Palmityl-CoA; Dihydroxyacetone phosphate; Cytidine monophosphate; NADPH; NADP; hexadec-2-enoyl-CoA; palmitoyl-CoA; hydron; water; phosphate; PA(16:0/16:1(9Z)); CL(12:0/14:1(9Z)/15:1(11Z)/23:1(9Z)); 1-MLCL(0:0/16:0/16:0/16:0); 2-MLCL(16:0/16:0/16:0/0:0); CDP-DG(12:0/14:1(9Z)); CDP-DG(15:1(11Z)/23:1(9Z)); PA(12:0/14:1(9Z)); PGP(16:0/16:0); PG(16:0/16:0); Glycerone phosphate

Reactions of these enzymes among the pathway's metabolites
1. PA(12:0/14:1(9Z)) + Hydrogen Ion + Cytidine triphosphate => Pyrophosphate + CDP-DG(12:0/14:1(9Z)); enzyme: Phosphatidate cytidylyltransferase (CDS1), Phosphatidate cytidylyltransferase, mitochondrial (TAM41)
2. CDP-DG(12:0/14:1(9Z)) + Glycerol 3-phosphate => PGP(16:0/16:0) + Hydrogen Ion + Cytidine monophosphate; enzyme: CDP-diacylglycerol--glycerol-3-phosphate 3-phosphatidyltransferase (PGS1)
3. PGP(16:0/16:0) + water => phosphate + PG(16:0/16:0); enzyme: Phosphatidylglycerophosphatase GEP4, mitochondrial (GEP4)
4. PG(16:0/16:0) + CDP-DG(15:1(11Z)/23:1(9Z)) => Cytidine monophosphate + Hydrogen Ion + CL(12:0/14:1(9Z)/15:1(11Z)/23:1(9Z)); enzyme: Cardiolipin synthase (CRD1)
5. CL(12:0/14:1(9Z)/15:1(11Z)/23:1(9Z)) => 1-MLCL(0:0/16:0/16:0/16:0); enzyme: Cld1p (N1P9W4)
6. 2-MLCL(16:0/16:0/16:0/0:0) => CL(12:0/14:1(9Z)/15:1(11Z)/23:1(9Z)); enzyme: Taz1p (N1NWI7)